Cysteine Metabolism in Pseudomonas putida KT2440
Subsystem of m9-EX_glc_e:2.48-EX_glcn_e:2.48-EX_fru_e:0.44Context_Model (extrevaro/e-merlin), a genome-scale metabolic model of Pseudomonas putida KT2440. It holds 5 reactions and 10 genes.
The model file names no subsystems; reactions are grouped by the subsystem or pathway that their identifiers have in BiGG, VMH, KEGG or MetaCyc, so a group may be only a fragment of its pathway.

1. Alanyl aminopeptidase (cys-gly) (AMPTASECG), EC 3.4.11.1, 3.4.11.2, 3.4.11.23
   Cys Gly C5H10N2O3S + H2O → L-Cysteine + Glycine  (cytosol)
   Genes: PP_0980 or PP_2017

2. Serine O-acetyltransferase (SERAT_copy1), EC 2.3.1.30
   Acetyl-CoA + L-Serine ⇌ O-Acetyl-L-serine + Coenzyme A  (cytosol)
   Genes: PP_0228 or PP_0840

3. Cysteine synthase (CYSS), EC 2.5.1.47, 2.5.1.65
   O-Acetyl-L-serine + Hydrogen sulfide → Acetate + L-Cysteine + H+  (cytosol)
   Genes: PP_1654 or PP_4571

4. Sulfite reductase (NADPH2) (SULR), EC 1.8.1.2
   5 H+ + 3 Nicotinamide adenine dinucleotide phosphate - reduced + Sulfite → 3 H2O + Hydrogen sulfide + 3 Nicotinamide adenine dinucleotide phosphate  (cytosol)
   Genes: PP_0860 and PP_2371

5. Serine O-acetyltransferase (SERAT_copy2), EC 2.3.1.30
   Acetyl-CoA + L-Serine → O-Acetyl-L-serine + Coenzyme A  (cytosol)
   Genes: PP_0228 or PP_0840 or PP_1110 or PP_3136

Genes: PP_0980, PP_2017, PP_1654, PP_4571, PP_0228, PP_0840, PP_0860, PP_2371, PP_1110, PP_3136